Nucleotide Metabolism in an organism or community that the file does not name
Subsystem of 1362_or_mb1_mdr_rdr_dp_mb2_lib_bz_fix (JorgeAEP/JorgeEspejel_MasterThesis), a genome-scale metabolic model of an organism or community that the file does not name. It holds 7 reactions and 4 genes.
The model file names no subsystems; reactions are grouped by the subsystem or pathway that their identifiers have in BiGG, VMH, KEGG or MetaCyc, so a group may be only a fragment of its pathway.

reaction | equation | compartment | EC | gene rule | PMID
Adenylate kinase (Inorganic triphosphate) | AMP + Inorganic triphosphate ⇌ ADP + Diphosphate | cytosol | 2.7.4.3 | EBJKAJ_00647 | -
CMP deaminase | CMP + H2O + H+ → Ammonium + UMP | cytosol | 3.5.4.12 | EBJKAJ_02286 | -
CTP synthase  NH3 | ATP + Ammonium + UTP → ADP + CTP + 2 H+ + Phosphate | cytosol | 6.3.4.2 | EBJKAJ_02525 | -
Deoxyadenosine kinase | ATP + Deoxyadenosine → ADP + DAMP + H+ | cytosol | - | - | -
ATP deoxyguanosine 5'-phosphotransferase | ATP + Deoxyguanosine → ADP + DGMP + H+ | cytosol | - | - | -
5-Methylcytosine aminohydrolase | 5-Methylcytosine + H2O + H+ → Ammonium + Thymine | cytosol | 3.5.4.1 | EBJKAJ_03414 | -
Purine-nucleoside phosphorylase (Deoxyinosine) | Deoxyinosine + Phosphate ⇌ 2-Deoxy-D-ribose 1-phosphate + Hypoxanthine | cytosol | - | - | -